EMBL GEMs Bacillus mycoides ATCC 6462, a genome-scale metabolic model of Bacillus mycoides ATCC 6462: subsystems with one or two reactions
The model file names no subsystems; reactions are grouped by the subsystem or pathway that their identifiers have in BiGG, VMH, KEGG or MetaCyc, so a group may be only a fragment of its pathway.

Ubiquinone and other terpenoid-quinone biosynthesis
1. 2 succinyl 6 hydroxy 2 4 cyclohexadiene 1 carboxylate synthase, EC 2.2.1.9, 2.5.1.64, 4.1.1.71
   2-Oxoglutarate + H+ + Isochorismate → 2-Succinyl-6-hydroxy-2,4-cyclohexadiene-1-carboxylate + CO2 + Pyruvate  (cytosol)
   Genes: WP_016127574.1

Aromatic Compounds Degradation, B Ketoadipate pathway
1. 3-oxoadipate CoA-transferase, EC 2.8.3.6
   Succinyl-CoA + 3-Oxoadipate → 3-Oxoadipyl-CoA + Succinate  (cytosol)

Benzoate degradation
1. 3-oxoadipyl-CoA thiolase, EC 2.3.1.174
   CoA + 3-Oxoadipyl-CoA → Acetyl-CoA + Succinyl-CoA  (cytosol)
   Genes: WP_002111558.1

Tyrosine metabolism
1. 4 carboxy 2 hydroxymuconate 6 semialdehyde dehydrogenase, EC 1.2.1.60
   H2O + NAD+ + 2-Hydroxy-5-carboxymethylmuconate-Semialdehyde → 2 H+ + NADH + 5-Carboxymethyl-2-hydroxymuconate  (cytosol)
2. 2-hydroxyhepta-2,4-diene-1,7-dioate isomerase
   2-Hydroxyhepta-2-4-dienedioate ⇌ 2-Oxohept-3-ene-1,7-dioate  (cytosol)
   Genes: WP_033733842.1

Carbohydrate Metabolism
1. Acetolactate decarboxylase, EC 4.1.1.5
   (S)-2-Acetolactate + H+ → CO2 + R Acetoin  (cytosol)
   Genes: WP_002030021.1

Vitamins & Cofactor Biosynthesis
1. [acyl-carrier-protein] phosphodiesterase, EC 3.1.4.14
   Acyl carrier protein + H2O → Apoprotein + H+ + Pantetheine 4'-phosphate  (cytosol)
   Genes: WP_002012622.1 or WP_003192633.1

Propanoate metabolism
1. Acetyl-CoA synthase (propionate), EC 6.2.1.17
   ATP + CoA + Propionate (n-C3:0) → AMP + Propanoyl-CoA + Diphosphate  (cytosol)
   Genes: WP_003189366.1 or WP_003191836.1
2. Propionyl-CoA carboxylase, EC 6.4.1.3
   ATP + Bicarbonate + Propanoyl-CoA → ADP + H+ + (S)-Methylmalonyl-CoA + Phosphate  (cytosol)
   Genes: WP_002017014.1

Alternate Carbon, Butanediol Metabolism
1. Acetoin dehydrogenase
   CoA + NAD+ + R Acetoin → Acetaldehyde + Acetyl-CoA + H+ + NADH  (cytosol)
   Genes: (WP_002112293.1 and WP_002123078.1 and WP_002167566.1) or (WP_002127713.1 and WP_002127715.1 and WP_002127716.1 and WP_002127717.1)

Purine metabolism (De novo)
1. Phosphoribosylaminoimidazole carboxylase  ATP dependent
   5-amino-1-(5-phospho-D-ribosyl)imidazole + ATP + CO2 + H2O → 5-amino-1-(5-phospho-D-ribosyl)imidazole-4-carboxylate + ADP + 2 H+ + Phosphate  (cytosol)
   Genes: purE [WP_002010008_1] and WP_033728663.1

Stickland Reaction
1. D-alanine transaminase, EC 2.6.1.21
   2-Oxoglutarate + D-Alanine ⇌ D-Glutamate + Pyruvate  (cytosol)
   Genes: WP_003192435.1

Redox Metabolism
1. Aldehyde dehydrogenase  formaldehyde  NAD, EC 1.2.1.46
   Formaldehyde + H2O + NAD+ → Formate + 2 H+ + NADH  (cytosol)
   Genes: WP_002014355.1

Phenylalanine, tyrosine and tryptophan biosynthesis
1. Anthranilate synthase 2, EC 4.1.3.27
   Chorismate + Ammonium → Anthranilate + H+ + H2O + Pyruvate  (cytosol)
   Genes: EXW63_RS07910 [WP_002086924_1] and WP_002125995.1

Sulfur metabolism
1. Adenosine 5'-phosphosulfate reductase;, EC 1.8.4.10
   Adenosine 5'-phosphosulfate + Reduced thioredoxin → AMP + 2 H+ + Sulfite + Oxidized thioredoxin  (cytosol)
   Genes: WP_002126308.1

ATP-driven transport
1. L-arginine transport via ABC system, EC 3.6.3.21
   ATP [cytosol] + H2O [cytosol] + L-Arginine [extracellular space] → ADP [cytosol] + L-Arginine [cytosol] + H+ [cytosol] + Phosphate [cytosol]
   Genes: WP_002067073.1 and WP_002088545.1 and WP_002129023.1

ARG transport
1. Arginine/ornithine antiporter
   Ornithine [cytosol] + L-Arginine [extracellular space] ⇌ L-Arginine [cytosol] + Ornithine [extracellular space]
   Genes: WP_002085826.1

Glycine, serine and threonine metabolism
1. Betaine-aldehyde dehydrogenase, EC 1.2.1.8
   Betaine aldehyde + H2O + NAD+ → Glycine betaine + 2 H+ + NADH  (cytosol)
   Genes: WP_002010835.1 or WP_002186349.1
2. Glycine-cleavage complex, EC 1.4.4.2
   Glycine + H+ + Lipoylprotein → CO2 + S Aminomethyldihydrolipoylprotein  (cytosol)
   Genes: WP_002015020.1 and WP_002122485.1

Alternate Carbon and Nitrogen source, Amines and Polyamines Metabolism
1. Betaine-aldehyde dehydrogenase, EC 1.2.1.8
   Betaine aldehyde + H2O + NADP+ → Glycine betaine + 2 H+ + NADPH  (cytosol)
   Genes: WP_002186349.1

Starch and sucrose metabolism
1. Beta-glucoside kinase
   ATP + H2O + Cellobiose → ADP + D-Glucose 6-phosphate + D-Glucose + H+  (cytosol)
   Genes: WP_002124997.1
2. Alpha glucosidase, EC 3.2.1.20
   H2O + Maltose → 2 D-Glucose  (cytosol)
   Genes: WP_002186833.1 or WP_016120756.1

Other Amino Acid Metabolism
1. Choline dehydrogenase, EC 1.1.1.1
   Choline + NAD+ → Betaine aldehyde + H+ + NADH  (cytosol)
2. D amino acid oxidase, EC 1.4.3.3
   D-Alanine + H2O + O2 → Hydrogen peroxide + Ammonium + Pyruvate  (cytosol)
   Genes: WP_033733791.1

Putative Transporters
1. Cyanate transport via proton symport
   Cyanate [extracellular space] + H+ [extracellular space] → Cyanate [cytosol] + H+ [cytosol]
   Genes: WP_003187744.1

Folate biosynthesis
1. Dihydroneopterin aldolase
   Dihydroneopterin → Glycolaldehyde + 2 Amino 4 hydroxy 6 hydroxymethyl 7 8 dihydropteridine  (cytosol)
   Genes: WP_002130228.1
2. Dihydropteroate synthase
   4-Aminobenzoate + 2 Amino 4 hydroxy 6 hydroxymethyl 7 8 dihydropteridine → Dihydropteroate + H2O  (cytosol)
   Genes: WP_002130227.1

Phenylacetyl-CoA pathway
1. 1,2-Dihydroxy-1,2-dihydrophenylacetyl-CoA Hydratase/Isomerase/Ketothiolase complex
   CoA + 2 H2O + 1,2-Dihydroxy-1,2-dihydrophenylacetyl-CoA → (3S)-3-Hydroxyadipyl-CoA + Acetyl-CoA + H+ + H2  (cytosol)

Riboflavin metabolism
1. GTP cyclohydrolase II
   GTP + 3 H2O → Formate + 2 H+ + Diphosphate + 2 5 Diamino 6 hydroxy 4 5 phosphoribosylamino pyrimidine  (cytosol)
   Genes: WP_003191316.1
2. Diaminohydroxyphosphoribosylaminopyrimidine deaminase
   H+ + H2O + 2 5 Diamino 6 hydroxy 4 5 phosphoribosylamino pyrimidine → 5-Amino-6-(5'-phosphoribosylamino)uracil + Ammonium  (cytosol)
   Genes: WP_002167712.1

Cellulose Metabolism
1. Endoglucanase (beta-1,4 glc) (extracellular)
   124 H2O + Celluose (n=500 repeating units, beta-1,4 glc) → 125 Cellulose (n=4 repeating units)  (extracellular space)
   Genes: WP_041868015.1

Fructose and mannose metabolism
1. D Fructose 1 phosphate D glyceraldehyde 3 phosphate lyase, EC 4.1.2.13
   D-Fructose 1-phosphate ⇌ Dihydroxyacetone phosphate + D-Glyceraldehyde  (cytosol)
   Genes: EXW63_RS14830 [WP_002016312_1] or WP_003190261.1
2. Mannose 1 phosphate guanylyltransferase, EC 2.7.7.13
   GTP + H+ + D-Mannose 1-phosphate → GDP-D-mannose + Diphosphate  (cytosol)
   Genes: WP_002165066.1

Methane metabolism
1. Formate dehydrogenase, EC 1.2.1.2
   Formate + NAD+ → CO2 + NADH  (cytosol)
   Genes: WP_003187374.1 and WP_033733779.1

Energy Metabolism
1. Quinon:iron(III) oxidoreductase
   2 Fe3+ [extracellular space] + Ubiquinol [cytosol] → 2 Fe2+ [extracellular space] + 2 H+ [extracellular space] + Ubiquinone [cytosol]

Respiratory chain
1. FRDO, EC 1.18.1.2
   NADP+ + Reduced ferredoxin ⇌ H+ + NADPH + Oxidized ferredoxin  (cytosol)
2. NADPHQR
   H+ + NADPH + Menaquinone 6 → NADP+ + Menaquinol 6  (cytosol)
   Genes: WP_016126606.1

Glycolysis
1. GADktpp, EC 1.1.99.3
   FAD [cytosol] + D-Gluconate [periplasm] ⇌ FADH2 [cytosol] + 2-Dehydro-D-gluconate [periplasm]

One carbon pool by folate
1. Glycine cleavage complex, EC 2.1.2.10
   5,6,7,8-Tetrahydrofolate + S Aminomethyldihydrolipoylprotein → 5,10-Methylenetetrahydrofolate + Ammonium + Dihydrolipolprotein  (cytosol)
   Genes: gcvT [WP_002034013_1] or (gcvH [WP_000026895_1] and gcvT [WP_002034013_1])

Nitrite metabolism
1. Hydroxylamine reductase, EC 1.7.99.1
   2 H+ + NADH + Hydroxylamine → H2O + NAD+ + Ammonium  (cytosol)
   Genes: WP_033734180.1

Terpenoid backbone biosynthesis
1. Hydroxymethylglutaryl-CoA lyase, EC 4.1.3.4
   Hydroxymethylglutaryl CoA → Acetoacetate + Acetyl-CoA  (cytosol)
   Genes: WP_002017011.1

Central Metabolism
1. Isobutyryl-CoA mutase, EC 5.4.99.13
   Butanoyl-CoA ⇌ Isobutyryl-CoA  (cytosol)
2. Inositol 2-dehydrogenase, EC 1.1.1.18
   Myo-Inositol + NAD+ → H+ + NADH + 2-Inosose  (cytosol)
   Genes: WP_003191852.1

Fatty acid elongation
1. B-ketoacyl synthetase (palmitate, n-C16:0), EC 2.3.1.85
   Acetyl-CoA + 20 H+ + 7 Malonyl-CoA + 14 NADPH → 7 CO2 + 8 CoA + 6 H2O + Hexadecanoate (n-C16:0) + 14 NADP+  (cytosol)
   Genes: fabI [WP_002011384_1] and fabG [WP_002014514_1] and WP_002030364.1 and WP_002128825.1 and WP_003189702.1

Inositol phosphate metabolism
1. Myo Inositol 1 phosphate synthase, EC 5.5.1.4
   D-Glucose 6-phosphate → 1D-myo-Inositol 1-phosphate  (cytosol)

1 2 Propanediol Catabolism
1. Methylmalonate-semialdehyde dehydrogenase (propanol), EC 1.2.1.87
   CoA + NAD+ + Propanal ⇌ H+ + NADH + Propanoyl-CoA  (cytosol)
   Genes: WP_002168445.1

Inositol Metabolism
1. Methylmalonate-semialdehyde dehydrogenase (malonic semialdehyde), EC 1.2.1.27
   CoA + Malonate semialdehyde + NAD+ → Acetyl-CoA + CO2 + NADH  (cytosol)
   Genes: WP_002168445.1

Wood Ljungadhl Pathway
1. 5,10-methylenetetrahydrofolate reductase (Ferredoxin) Electron bifurcating
   H+ + 5,10-Methylenetetrahydrofolate + 2 NADH + Ferredoxin (oxidized form 4:2) ⇌ 5-Methyltetrahydrofolate + 2 NAD+ + Ferredoxin (reduced form 4:2)  (cytosol)

Nicotinate and nicotinamide metabolism
1. NAPRTase, EC 2.4.2.11
   H+ + Nicotinate + 5-Phospho-alpha-D-ribose 1-diphosphate → Nicotinate D-ribonucleotide + Diphosphate  (cytosol)
   Genes: WP_002169184.1

Biomass and maintenance functions
1. Nucleoside-triphosphatase (ATP), EC 3.6.4.9
   ATP + H2O → ADP + H+ + Phosphate  (cytosol)
   Genes: rsgA [WP_002014503_1] or dnaK [WP_002015198_1] or ftsH [WP_002091565_1] or WP_003193351.1
2. ATP maintenance requirement, EC 3.6.1.15, 3.6.1.3, 3.6.1.5
   ATP + H2O → ADP + H+ + Phosphate  (cytosol)
   Genes: none (spontaneous)

Nitrate Reduction Pathway
1. Nitrite Reductase (hydroxylamine forming)
   5 H+ + Nitrite + 2 Ferredoxin (reduced form 4:2) → H2O + 2 Ferredoxin (oxidized form 4:2) + Hydroxylamine  (cytosol)

Photorespiration/Glyoxylate Degredation
1. Oxalate decarboxylase, EC 4.1.1.2
   H+ + Oxalate → CO2 + Formate  (cytosol)
   Genes: WP_002086416.1 or WP_003190263.1

Aromatic Acid Breakdown
1. Phenylacetic acid transport via outer membrane porin
   Phenylacetic acid [extracellular space] ⇌ Phenylacetic acid [periplasm]
   Genes: WP_002185185.1

Gluconeogenesis
1. Pyruvate dehydrogenase (lipoamide), EC 1.2.4.1
   H+ + Pyruvate + Lipoamide → CO2 + S-Acetyldihydrolipoamide  (cytosol)
2. Pyruvate dehydrogenase (dihydrolipoamide) reversible, EC 2.3.1.12
   CoA + S-Acetyldihydrolipoamide ⇌ Acetyl-CoA + Dihydrolipoamide  (cytosol)

Phenylalanine metabolism
1. Phenylacetyl-CoA oxygenase/reductase
   H2 + O2 + Phenylacetyl-CoA → 1,2-Dihydroxy-1,2-dihydrophenylacetyl-CoA  (cytosol)

NAD Metabolism
1. Purine nucleoside phosphorylase, EC 2.4.2.1
   Phosphate + N Ribosylnicotinamide C11H15N2O5 ⇌ H+ + Nicotinamide + Alpha-D-Ribose 1-phosphate  (cytosol)
   Genes: WP_000110704.1 or EXW63_RS21000 [WP_001078443_1]

Respiration
1. Polyphosphate kinase
   ATP + Diphosphate → ADP + Inorganic triphosphate  (cytosol)
   Genes: WP_003188615.1 or WP_003191082.1
2. Polyphosphate kinase
   ATP + Phosphate → ADP + Diphosphate  (cytosol)
   Genes: WP_003188615.1

Vitamins and Cofactor Biosynthesis
1. Phosphopantothenate-cysteine ligase, EC 6.3.2.5
   D-4'-Phosphopantothenate + CTP + L-Cysteine → N-((R)-4-Phosphopantothenoyl)-L-cysteine + CDP + H+ + Phosphate  (cytosol)
   Genes: WP_002128197.1 or WP_002185056.1

Calvin cycle/Pentose phosphate pathway
1. Phosphoribulokinase, EC 2.7.1.19
   ATP + D-Ribulose 5-phosphate → ADP + H+ + D-Ribulose 1,5-bisphosphate  (cytosol)
   Genes: WP_003193613.1

Starch metabolism
1. Pullulane hydrolysis by alpha-1,6 pullulanase and ?
   399 H2O + Pullulan (n=1200 repeat units, alpha-1,4 and alph-1,6 bounds) → 400 Maltotriose  (extracellular space)
   Genes: WP_003189450.1

Raffinose Metabolism
1. Raffinose hydrolyzing enzyme, EC 3.2.1.26
   H2O + Raffinose → D-Fructose + Melibiose  (cytosol)
   Genes: WP_003187453.1

Alternate Carbon source
1. Raffinose hydrolase, EC 3.2.1.26
   H2O + Raffinose → D-Fructose + Melibiose  (periplasm)

Carbon fixation
1. Ribulose-bisphosphate carboxylase, EC 4.1.1.39
   O2 + D-Ribulose 1,5-bisphosphate → 2-Phosphoglycolate + 3-Phospho-D-glycerate + 2 H+  (cytosol)

Pentose and glucuronate interconversions
1. Ribitol transport in via proton symporter
   H+ [extracellular space] + Ribitol [extracellular space] → H+ [cytosol] + Ribitol [cytosol]
2. Ribitol dehydrogenase, EC 1.1.1.56
   NAD+ + Ribitol ⇌ H+ + NADH + D-Ribulose  (cytosol)
   Genes: EXW63_RS01570 [WP_002085411_1]

Nucleotides
1. Sulfate adenylyltransferase, EC 2.7.7.4
   ATP + H+ + Sulfate → Adenosine 5'-phosphosulfate + Diphosphate  (cytosol)
   Genes: WP_002126309.1

Glycogen and sucrose metabolism
1. Sucrose phosphate synthase, EC 2.4.1.14
   D-Fructose 6-phosphate + UDPglucose → H+ + Sucrose 6-phosphate + UDP  (cytosol)
   Genes: WP_002184602.1
2. Sucrose-phosphate phosphatase, EC 3.1.3.24
   H2O + Sucrose 6-phosphate → Phosphate + Sucrose  (cytosol)

Oxidoreduction of electron transfer metabolites
1. Succinyl-coA reductase (NADPH), EC 1.2.1.76
   H+ + NADPH + Succinyl-CoA ⇌ CoA + NADP+ + Succinic semialdehyde  (cytosol)
   Genes: WP_033728650.1

FUM transport
1. Succinate:fumarate antiporter
   Succinate [cytosol] + Fumarate [extracellular space] ⇌ Fumarate [cytosol] + Succinate [extracellular space]
   Genes: WP_002029556.1

Lipopolysaccharide biosynthesis
1. DTDP-4-dehydrorhamnose reductase, EC 1.1.1.133
   DTDP-L-rhamnose + NADP+ ⇌ DTDP-4-dehydro-6-deoxy-L-mannose + H+ + NADPH  (cytosol)
   Genes: WP_002011383.1

Cofactor and Prosthetic Group Metabolism
1. Hydrogen peroxide reductase (thioredoxin), EC 1.11.1.16
   Hydrogen peroxide + Reduced thioredoxin → 2 H2O + Oxidized thioredoxin  (cytosol)
   Genes: (ahpC [WP_000924420_1] and EXW63_RS18010 [WP_002015619_1]) or (ahpC [WP_000924420_1] and WP_033733947.1)

Thiamine metabolism
1. Thiaminase, EC 3.5.99.2
   H2O + Thiamin → 4-Amino-5-hydroxymethyl-2-methylpyrimidine + 4-Methyl-5-(2-hydroxyethyl)-thiazole + H+  (cytosol)
   Genes: tenA [WP_002032475_1] or WP_002125324.1

Tryptophan metabolism
1. Tryptophan transaminase, EC 2.6.1.27
   2-Oxoglutarate + L-Tryptophan ⇌ L-Glutamate + Indolepyruvate  (cytosol)
   Genes: WP_002033714.1 or WP_002035186.1 or WP_002127535.1 or WP_003189486.1

Aminosugar metabolism
1. UDP-N-acetyl-D-glucosamine 2-epimerase (Hydrolysis), EC 5.1.3.7
   H2O + UDP-N-acetyl-D-glucosamine → N-Acetyl-D-mannosamine + H+ + UDP  (cytosol)
   Genes: wecB [WP_002034751_1]

UREA CYCLE
1. Urease, EC 3.5.1.5
   2 H+ + H2O + Urea → CO2 + 2 Ammonium  (cytosol)
   Genes: (WP_002066603.1 and WP_002185156.1 and WP_033713764.1) or (WP_002066603.1 and WP_002146294.1 and WP_002185156.1 and WP_002185158.1 and WP_002185159.1 and WP_002185160.1 and WP_033713764.1)

Aromatic Compounds Degradation, Toluene Pathway
1. Toluene monooxygenase  pWW0, EC 1.14.13, 1.14.13.
   H+ + NADH + O2 + Toluene → H2O + NAD+ + Benzyl alcohol  (cytosol)